2_gapfilling_blastp (AuReMe/MeneVal), a genome-scale metabolic model of an organism or community that the file does not name: subsystems with one or two reactions (part 5 of 6)

D-myo-inositol (1,4,5)-trisphosphate degradation
1. Inositol-1-monophosphatase
   1D-myo-inositol 4-monophosphate + H2O -> myo-inositol + phosphate  (cytosol)
   Genes: (c3059) or (c1137)

yersiniabactin biosynthesis
1. Putative salicyl-AMP ligase
   H+ + salicylate + ATP -> (salicyl)adenylate + diphosphate  (cytosol)
   Genes: (c2433) or (c2434)
2. yersiniabactin synthase
   3 S-adenosyl-L-methionine + (salicyl)adenylate + 3 L-cysteine + malonyl-CoA + 6 NADPH + 3 H+ -> CoA + 6 NADP+ + 8 H2O + AMP + yersiniabactin + 3 S-adenosyl-L-homocysteine  (cytosol)
   Genes: (c2424) or (c2433) or (c2430)

salicylate degradation IV
1. Putative salicyl-AMP ligase
   H+ + salicylate + ATP -> (salicyl)adenylate + diphosphate  (cytosol)
   Genes: (c2433) or (c2434)

pyochelin biosynthesis
1. Putative salicyl-AMP ligase
   H+ + salicylate + ATP -> (salicyl)adenylate + diphosphate  (cytosol)
   Genes: (c2433) or (c2434)

pseudomonine biosynthesis
1. Putative salicyl-AMP ligase
   H+ + salicylate + ATP -> (salicyl)adenylate + diphosphate  (cytosol)
   Genes: (c2433) or (c2434)

thymine degradation
1. 5,6-Dihydrothymine:NADP+ oxidoreductase
   5,6-dihydrothymine + NADP+ <-> NADPH + H+ + thymine  (cytosol)
   Genes: c2680
2. 5,6-Dihydrothymine amidohydrolase
   5,6-dihydrothymine + H2O <-> 3-(carbamoylamino)-2-methylpropanoate + H+  (cytosol)
   Genes: c3451

salicortin biosynthesis
1. RXN-11272
   H2O + benzylbenzoate <-> H+ + benzoate + benzyl alcohol  (cytosol)
   Genes: c4189

benzoate biosynthesis I (CoA-dependent, beta-oxidative)
1. RXN-11272
   H2O + benzylbenzoate <-> H+ + benzoate + benzyl alcohol  (cytosol)
   Genes: c4189

8-amino-7-oxononanoate biosynthesis II
1. 8-amino-7-oxononanoate synthase
   a pimeloyl-[acp] + L-alanine + H+ -> (8S)-8-amino-7-oxononanoate + CO2 + a soluble [acyl-carrier protein]  (cytosol)
   Genes: (c3715) or (c0856)

8-amino-7-oxononanoate biosynthesis IV
1. 8-amino-7-oxononanoate synthase
   a pimeloyl-[acp] + L-alanine + H+ -> (8S)-8-amino-7-oxononanoate + CO2 + a soluble [acyl-carrier protein]  (cytosol)
   Genes: (c3715) or (c0856)

pyruvate to cytochrome bo oxidase electron transfer
1. pyruvate oxidase
   pyruvate + H2O + a ubiquinone -> CO2 + an ubiquinol + acetate  (cytosol)
   Genes: c1004
2. Cytochrome O ubiquinol oxidase protein cyoD
   dioxygen [cytosol] + 5 H+ [cytosol] + 2 an ubiquinol [cytosol] -> 2 H2O [cytosol] + 2 a ubiquinone [cytosol] + 5 H+ [extracellular]
   Genes: (c0542) or (c0541) or (c0543) or (c0540) or (c0539)

pyruvate to cytochrome bd oxidase electron transfer
1. pyruvate oxidase
   pyruvate + H2O + a ubiquinone -> CO2 + an ubiquinol + acetate  (cytosol)
   Genes: c1004
2. Ubiquinol oxidase polypeptide I
   2 an ubiquinol [cytosol] + dioxygen [cytosol] + 4 H+ [cytosol] -> 2 a ubiquinone [cytosol] + 4 H+ [extracellular] + 2 H2O [cytosol]
   Genes: (c1120) or (c0812) or (c3987) or (c1119) or (c0811) or (c0542)

(R)-cysteate degradation
1. Aspartate aminotransferase
   L-cysteate + 2-oxoglutarate <-> 3-sulfopyruvate + L-glutamate  (cytosol)
   Genes: (c2831) or (c1070) or (c2916) or (c1863)

coenzyme M biosynthesis II
1. Aspartate aminotransferase
   L-cysteate + 2-oxoglutarate <-> 3-sulfopyruvate + L-glutamate  (cytosol)
   Genes: (c2831) or (c1070) or (c2916) or (c1863)

sulfolactate degradation III
1. Aspartate aminotransferase
   L-cysteate + 2-oxoglutarate <-> 3-sulfopyruvate + L-glutamate  (cytosol)
   Genes: (c2831) or (c1070) or (c2916) or (c1863)

xanthan biosynthesis
1. Putative colanic biosynthesis UDP-glucose lipid carrier transferase
   UDP-α-D-glucose + di-trans,octa-cis-undecaprenyl phosphate -> UMP + α-D-Glc-PP-Und  (cytosol)
   Genes: c2572

acetan biosynthesis
1. Putative colanic biosynthesis UDP-glucose lipid carrier transferase
   UDP-α-D-glucose + di-trans,octa-cis-undecaprenyl phosphate -> UMP + α-D-Glc-PP-Und  (cytosol)
   Genes: c2572

D-galactose degradation IV
1. D-Galactose:NADP+ 1-oxidoreductase
   galactitol + NADP+ <-> Galactose + NADPH + H+  (cytosol)
   Genes: c0244

L-ascorbate degradation IV
1. L-idonate 5-dehydrogenase
   L-idonate + NAD+ -> 5-dehydro-D-gluconate + NADH + H+  (cytosol)
   Genes: c5368

hydrogen production V
1. hydrogenase
   a reduced hydrogenase 3 + H+ -> H2 + an oxidized hydrogenase 3  (cytosol)
   Genes: (c3282) or (c3281) or (c3283) or (c3284) or (c3279) or (c3280)

superpathway of photosynthetic hydrogen production
1. NAD(P)H dehydrogenase (plastoquinone)
   a plastoquinone + NAD(P)H + H+ <-> a plastoquinol + NAD(P)+  (cytosol)
   Genes: c3768

1,4-dihydroxy-6-naphthoate biosynthesis II
1. 6-amino-6-deoxyfutalosine hydrolase
   6-amino-6-deoxyfutalosine + H2O -> dehypoxanthine futalosine + adenine  (cytosol)
   Genes: c0195

tRNA methylation (yeast)
1. tRNA (Guanosine-2'-O-)-methyltransferase
   a guanine10 in tRNA + S-adenosyl-L-methionine -> an N2-methylguanine10 in tRNA + S-adenosyl-L-homocysteine + H+  (cytosol)
   Genes: c4476
2. RXN-14517
   S-adenosyl-L-methionine + guanine37 in tRNAPhe -> an N1-methylguanine37 in tRNAPhe + H+ + S-adenosyl-L-homocysteine  (cytosol)
   Genes: c3128

two-component alkanesulfonate monooxygenase
1. FMN reductase
   FMN + NADPH + 2 H+ -> FMNH2 + NADP+  (cytosol)
   Genes: (c1080) or (c1144) or (c3323) or (c4791) or (c4636) or (c1894)
2. Alkanesulfonate monooxygenase
   an alkylsulfonate + FMNH2 + dioxygen -> an aldehyde + sulfite + H2O + FMN + 2 H+  (cytosol)
   Genes: c1078

valproate beta-oxidation
1. RXN-12561
   propanoyl-CoA + acetyl-CoA <-> CoA + 3-oxopentanoyl-CoA  (cytosol)
   Genes: (c2767) or (c3441)

4-oxopentanoate degradation
1. RXN-12561
   propanoyl-CoA + acetyl-CoA <-> CoA + 3-oxopentanoyl-CoA  (cytosol)
   Genes: (c2767) or (c3441)

thiamine diphosphate biosynthesis II (Bacillus)
1. Thiamine-phosphate pyrophosphorylase
   2-(2-carboxy-4-methylthiazol-5-yl)ethyl phosphate + 4-amino-2-methyl-5-(diphosphooxymethyl)pyrimidine + 2 H+ -> CO2 + diphosphate + thiamine phosphate  (cytosol)
   Genes: c4950
2. Thiamine-monophosphate kinase
   thiamine phosphate + ATP -> thiamine diphosphate + ADP  (cytosol)
   Genes: c0528

thiamine diphosphate biosynthesis III (Staphylococcus)
1. Thiamine-phosphate pyrophosphorylase
   2-(2-carboxy-4-methylthiazol-5-yl)ethyl phosphate + 4-amino-2-methyl-5-(diphosphooxymethyl)pyrimidine + 2 H+ -> CO2 + diphosphate + thiamine phosphate  (cytosol)
   Genes: c4950

thiamine diphosphate biosynthesis I (E. coli)
1. thiamin phosphate synthase
   2-[(2R,5Z)-2-carboxy-4-methylthiazol-5(2H)-ylidene]ethyl phosphate + 4-amino-2-methyl-5-(diphosphooxymethyl)pyrimidine + 2 H+ -> thiamine phosphate + CO2 + diphosphate  (cytosol)
   Genes: c4950
2. Thiamine-monophosphate kinase
   thiamine phosphate + ATP -> thiamine diphosphate + ADP  (cytosol)
   Genes: c0528

selenate reduction
1. Sulfate adenylyltransferase
   selenate + ATP + H+ -> adenosine 5'-phosphoselenate + diphosphate  (cytosol)
   Genes: (c3319) or (c3318)
2. Painter reaction
   selenite + 4 glutathione + 2 H+ -> selenodiglutathione + glutathione disulfide + 3 H2O  (cytosol)

NADH repair (prokaryotes)
1. RXN-12753
   NADH + H2O -> (S)-NADHX  (cytosol)
2. RXN-12754
   NADH + H2O -> (R)-NADHX  (cytosol)

NADH repair
1. RXN-12753
   NADH + H2O -> (S)-NADHX  (cytosol)
2. RXN-12754
   NADH + H2O -> (R)-NADHX  (cytosol)

lipoate biosynthesis and incorporation III (Bacillus)
1. octanoyl:GcvH transferase
   an octanoyl-[acp] + [glycine cleavage system lipoyl-carrier protein]-L-lysine -> a [glycine-cleavage complex H protein] N6-octanoyl-L-lysine + a soluble [acyl-carrier protein] + H+  (cytosol)
   Genes: c0720
2. Lipoic acid synthetase
   2 S-adenosyl-L-methionine + an [Fe-S] cluster scaffold protein carrying a [4Fe-4S]+2 cluster + 6 H+ + a [lipoyl-carrier protein] N6-octanoyl-L-lysine + 2 a reduced ferredoxin [iron-sulfur] cluster -> an [Fe-S] cluster scaffold protein + 2 S2- + 4 Fe2+ + 2 an oxidized ferredoxin [iron-sulfur] cluster + a [lipoyl-carrier protein]-N6-[(R)-dihydrolipoyl]-L-lysine + 2 5'-deoxyadenosine + 2 L-methionine  (cytosol)
   Genes: c0718

lipoate salvage II
1. Lipoate-protein ligase A
   H+ + (R)-lipoate + ATP -> [(R)-lipoyl]adenylate + diphosphate  (cytosol)
   Genes: c5471
2. Lipoate-protein ligase A
   [(R)-lipoyl]adenylate + [glycine cleavage system lipoyl-carrier protein]-L-lysine -> a [glycine-cleavage complex H protein] N6-[(R)-lipoyl]-L-lysine + AMP + 2 H+  (cytosol)
   Genes: c5471

4-hydroxyacetophenone degradation
1. aryl-ester hydrolase
   4-acetoxyphenol + H2O -> hydroquinone + acetate + H+  (cytosol)
   Genes: c4189

UDP-N-acetyl-alpha-D-quinovosamine biosynthesis
1. UDP-N-acetyl-alpha-D-glucosamine hydro-lyase
   UDP-N-acetyl-α-D-glucosamine -> UDP-2-acetamido-2,6-dideoxy-α-D-xylo-hex-4-ulose + H2O  (cytosol)
   Genes: (c2571) or (c4713) or (c3720)

UDP-yelosamine biosynthesis
1. UDP-N-acetyl-alpha-D-glucosamine hydro-lyase
   UDP-N-acetyl-α-D-glucosamine -> UDP-2-acetamido-2,6-dideoxy-α-D-xylo-hex-4-ulose + H2O  (cytosol)
   Genes: (c2571) or (c4713) or (c3720)

UDP-N-acetyl-alpha-D-fucosamine biosynthesis
1. UDP-N-acetyl-alpha-D-glucosamine hydro-lyase
   UDP-N-acetyl-α-D-glucosamine -> UDP-2-acetamido-2,6-dideoxy-α-D-xylo-hex-4-ulose + H2O  (cytosol)
   Genes: (c2571) or (c4713) or (c3720)

UDP-N,N'-diacetylbacillosamine biosynthesis
1. UDP-N-acetyl-alpha-D-glucosamine hydro-lyase
   UDP-N-acetyl-α-D-glucosamine -> UDP-2-acetamido-2,6-dideoxy-α-D-xylo-hex-4-ulose + H2O  (cytosol)
   Genes: (c2571) or (c4713) or (c3720)

2-acetamido-4-amino-2,4,6-trideoxy-alpha-D-galactosyl-diphospho-ditrans,octacis-undecaprenol biosynthesis
1. UDP-N-acetyl-alpha-D-glucosamine hydro-lyase
   UDP-N-acetyl-α-D-glucosamine -> UDP-2-acetamido-2,6-dideoxy-α-D-xylo-hex-4-ulose + H2O  (cytosol)
   Genes: (c2571) or (c4713) or (c3720)

heptadecane biosynthesis
1. acyl-[acyl-carrier-protein] synthetase  (n-C18:0)
   stearate + a soluble [acyl-carrier protein] + ATP -> a stearoyl-[acp] + AMP + diphosphate  (cytosol)
   Genes: c3431

diacylglycerol and triacylglycerol biosynthesis
1. Glycerol-3-phosphate acyltransferase
   an acyl-CoA + sn-glycerol 3-phosphate -> a 1-acyl-sn-glycerol 3-phosphate + CoA  (cytosol)
   Genes: c5011
2. 1-acyl-sn-glycerol-3-phosphate acyltransferase
   an acyl-CoA + a 1-acyl-sn-glycerol 3-phosphate -> a 1,2-diacyl-sn-glycerol 3-phosphate + CoA  (cytosol)
   Genes: (c3758) or (c4807)

L-phenylalanine degradation V
1. RXN-13908
   4a-hydroxy-N10-formyltetrahydrofolate -> an N10-formyl-7,8-dihydrofolate + H2O  (cytosol)
   Genes: c0863
2. RXN-13909
   an N10-formyl-7,8-dihydrofolate + NADH + H+ -> an N10-formyltetrahydrofolate + NAD+  (cytosol)
   Genes: (c0664) or (c3075)

tunicamycin biosynthesis
1. Uridine 5'-monophosphate phosphohydrolase
   UMP + H2O -> uridine + phosphate  (cytosol)
   Genes: (c2832) or (c5454) or (c3311) or (c0600) or (c4895 and c4898 and c4896) or (c0750) or (c4898) or (c4895)

indole-3-acetate biosynthesis V (bacteria and fungi)
1. 3-Indoleacetonitrile aminohydrolase
   (indol-3-yl)acetonitrile + 2 H2O -> (indol-3-yl)acetate + ammonium  (cytosol)
   Genes: c0716

indole glucosinolate activation (herbivore attack)
1. 3-Indoleacetonitrile aminohydrolase
   (indol-3-yl)acetonitrile + 2 H2O -> (indol-3-yl)acetate + ammonium  (cytosol)
   Genes: c0716

ethylene biosynthesis II (microbes)
1. L-glutamate 5-semialdehyde dehydratase (spontaneous)
   H+ + H2O + (S)-1-pyrroline-5-carboxylate <-> L-glutamate-5-semialdehyde  (cytosol)
2. L-Glutamate 5-semialdehyde:NAD+ oxidoreductase
   L-glutamate-5-semialdehyde + H2O + NAD+ -> L-glutamate + NADH + 2 H+  (cytosol)
   Genes: c1151

phospholipid remodeling (phosphatidylethanolamine, yeast)
1. Lysophospholipase L2
   1-(oleoyl)-sn-glycero-3-phosphoethanolamine + H2O -> sn-glycero-3-phosphoethanolamine + oleate + H+  (cytosol)
   Genes: c4747
2. glycerophosphorylethanolamine phosphodiesterase
   sn-glycero-3-phosphoethanolamine + H2O -> sn-glycerol 3-phosphate + ethanolamine + H+  (cytosol)
   Genes: (c2780) or (c4238)

baicalein degradation (hydrogen peroxide detoxification)
1. baicalein peroxidase
   baicalein + hydrogen peroxide -> 6,7-dehydrobaicalein + 2 H2O  (cytosol)
   Genes: (c3008) or (c4900)

ubiquinol-6 biosynthesis from 4-aminobenzoate (yeast)
1. p-aminobenzoate:hexaprenyldiphosphate heaxaprenyltransferase
   all-trans-hexaprenyl diphosphate + 4-aminobenzoate -> 3-all trans-hexaprenyl-4-aminobenzoate + diphosphate  (cytosol)
   Genes: c5010
2. 3-demethylubiquinol-6 3-O-methyltransferase
   S-adenosyl-L-methionine + 3-demethylubiquinol-6 -> ubiquinol-6 + H+ + S-adenosyl-L-homocysteine  (cytosol)
   Genes: c2774

methylwyosine biosynthesis
1. RXN-14517
   S-adenosyl-L-methionine + guanine37 in tRNAPhe -> an N1-methylguanine37 in tRNAPhe + H+ + S-adenosyl-L-homocysteine  (cytosol)
   Genes: c3128

7-(3-amino-3-carboxypropyl)-wyosine biosynthesis
1. RXN-14517
   S-adenosyl-L-methionine + guanine37 in tRNAPhe -> an N1-methylguanine37 in tRNAPhe + H+ + S-adenosyl-L-homocysteine  (cytosol)
   Genes: c3128

L-ascorbate biosynthesis IV (animals, D-glucuronate pathway)
1. RXN-14693
   D-glucopyranuronate <-> aldehydo-D-glucuronate  (cytosol)

UDP-alpha-D-glucuronate biosynthesis (from myo-inositol)
1. RXN-14693
   D-glucopyranuronate <-> aldehydo-D-glucuronate  (cytosol)

D-glucuronate degradation I
1. RXN-14693
   D-glucopyranuronate <-> aldehydo-D-glucuronate  (cytosol)

dimethyl sulfide degradation II (oxidation)
1. RXN-14710
   methanesulfinate + FMNH2 + dioxygen -> methanesulfonate + H2O + FMN + H+  (cytosol)
2. Alkanesulfonate monooxygenase
   methanesulfonate + dioxygen + FMNH2 -> sulfite + H2O + formaldehyde + FMN + 2 H+  (cytosol)
   Genes: c1078

D-arabinose degradation III
1. RXN-14807
   D-arabinofuranose <-> D-Arabinose  (cytosol)

lincomycin A biosynthesis
1. RXN-14812
   keto-D-fructose 6-phosphate <-> β-D-fructofuranose 6-phosphate  (cytosol)

(5R)-carbapenem carboxylate biosynthesis
1. RXN-14903
   an electron-transfer quinone + L-proline -> an electron-transfer quinol + H+ + (S)-1-pyrroline-5-carboxylate  (cytosol)
   Genes: c1151

L-methionine degradation II
1. RXN-15121
   (2Z)-2-aminobut-2-enoate -> 2-iminobutanoate  (cytosol)
2. RXN-15123
   2-iminobutanoate + H2O + H+ -> 2-oxobutanoate + ammonium  (cytosol)

glutathione-mediated detoxification I
1. RXN-15124
   2-aminoprop-2-enoate -> 2-iminopropanoate  (cytosol)
2. RXN-15127
   2-iminopropanoate + H2O -> pyruvate + ammonium  (cytosol)

felinine and 3-methyl-3-sulfanylbutan-1-ol biosynthesis
1. RXN-15124
   2-aminoprop-2-enoate -> 2-iminopropanoate  (cytosol)
2. RXN-15127
   2-iminopropanoate + H2O -> pyruvate + ammonium  (cytosol)

sterol:steryl ester interconversion (yeast)
1. lanosterol esterase
   lanosteryl oleate + H2O -> H+ + lanosterol + oleate  (cytosol)
   Genes: c2514 and c0300
2. ergosterol esterase
   ergosteryl oleate + H2O -> ergosterol + oleate + H+  (cytosol)
   Genes: c2514 and c0300

2-chloroacrylate degradation I
1. 2-chloroacrylate reductase
   H2O + (S)-2-chloropropanoate -> chloride + H+ + (R)-lactate  (cytosol)
   Genes: c5454

cyclic electron flow
1. RXN-15479
   a reduced plastocyanin [cytosol] + an oxidized ferredoxin [iron-sulfur] cluster [extracellular] + hν [cytosol] -> an oxidized plastocyanin [cytosol] + a reduced ferredoxin [iron-sulfur] cluster [extracellular]
   Genes: c2067

Rapoport-Luebering glycolytic shunt
1. Probable phosphoglycerate mutase 2
   a [protein]-L-histidine + 2,3-diphospho-D-glycerate <-> a [protein]-Nπ-phospho-L-histidine + 3-phospho-D-glycerate  (cytosol)
   Genes: (c0831) or (c5482) or (c4438)

1,2-propanediol biosynthesis from lactate (engineered)
1. Putative propionate CoA-transferase
   acetyl-CoA + (R)-lactate <-> acetate + (R)-lactoyl-CoA  (cytosol)
   Genes: (c2089) or (c5024)
2. Putative propionate CoA-transferase
   acetyl-CoA + (S)-lactate <-> acetate + (S)-lactoyl-CoA  (cytosol)
   Genes: (c2089) or (c5024)

glycerol-3-phosphate to hydrogen peroxide electron transport
1. Aerobic glycerol-3-phosphate dehydrogenase
   sn-glycerol 3-phosphate + a menaquinone -> glycerone phosphate + a menaquinol  (cytosol)
   Genes: (c2784) or (c2782) or (c2783) or (c4203)

nitrate reduction IX (dissimilatory)
1. Aerobic glycerol-3-phosphate dehydrogenase
   sn-glycerol 3-phosphate + a menaquinone -> glycerone phosphate + a menaquinol  (cytosol)
   Genes: (c2784) or (c2782) or (c2783) or (c4203)
2. Respiratory nitrate reductase 2
   nitrate [cytosol] + 2 H+ [cytosol] + a menaquinol [cytosol] -> a menaquinone [cytosol] + nitrite [cytosol] + H2O [cytosol] + 2 H+ [extracellular]
   Genes: (c1898) or (c1897) or (c1899) or (c2745) or (c1688) or (c1685) or (c1687) or (c1686) or (c1900) or (c2744) or (c2746) or (c2743) or (c2741) or (c2739)

nitrate reduction I (denitrification)
1. RXN-15838
   nitrite + a reduced cytochrome c551 + 2 H+ <-> H2O + nitric oxide + an oxidized cytochrome c551  (extracellular)
   Genes: c3757

D-arginine degradation
1. D-amino acid dehydrogenase small subunit
   an oxidized unknown electron carrier + D-arginine -> a reduced unknown two electron carrier + iminoarginine  (cytosol)
   Genes: c1638
2. RXN-15850
   iminoarginine + H2O -> 5-guanidino-2-oxopentanoate + ammonium  (cytosol)

starch degradation I
1. Hypothetical protein
   a linear malto-oligosaccharide + H2O -> β-maltose  (cytosol)
   Genes: c1655
2. Maltodextrin glucosidase
   H2O + maltose -> 2 D-glucopyranose  (cytosol)
   Genes: (c4497 and c4489) or (c0513)

ursodeoxycholate biosynthesis (bacteria)
1. chenodeoxycholate dehydrogenase
   chenodeoxycholate + NAD+ -> 7-oxolithocholate + NADH + H+  (cytosol)
   Genes: c2011

5-hexynoate biosynthesis
1. RXN-16468
   a soluble [acyl-carrier protein] + ATP + hexanoate -> a hexanoyl-[acp] + diphosphate + AMP  (cytosol)
   Genes: c3431

protein N-glycosylation (Haloferax volcanii)
1. RXN-16602
   ω-saturated C55 dolichol phosphate + GDP-α-D-mannose -> GDP + β-D-mannosyl-(C55 ω-saturated dolichyl phosphate)  (cytosol)
   Genes: c2799

L-cysteine biosynthesis II (tRNA-dependent)
1. Peptidyl-tRNA hydrolase
   H2O + an L-cysteinyl-[tRNACys] -> L-cysteine + a tRNACys + H+  (cytosol)
   Genes: (c1662) or (c1669) or (c0382) or (c0230)

zwittermicin A biosynthesis
1. RXN-16906
   a holo-[L-seryl-carrier protein] + L-serine + ATP -> an L-seryl-[L-seryl-carrier protein] + AMP + diphosphate  (cytosol)
   Genes: c0673

phylloquinol biosynthesis
1. DT-diaphorase
   demethylphylloquinone + NADPH + H+ -> demethylphylloquinol + NADP+  (cytosol)
   Genes: c0984

triclosan resistance
1. Enoyl-[acyl-carrier-protein] reductase (NADH)
   a trans-2-enoyl-[acyl-carrier protein] + NADH + H+ -> a 2,3,4-saturated fatty acyl-[acp] + NAD+  (cytosol)
   Genes: c1759

echinomycin and triostin A biosynthesis
1. Acyl carrier protein
   quinoxaline-2-carboxyl adenylate + an aryl-carrier protein -> a quinoxaline-2-carboxyl-[aryl-carrier protein] + AMP + H+  (cytosol)
   Genes: (c3714) or (c1364) or (c1200) or (c1199)

sesamin biosynthesis
1. RXN-17352
   2 coniferyl alcohol + hydrogen peroxide -> 2 coniferyl alcohol radical + 2 H2O  (cytosol)
   Genes: (c3008) or (c4900)

matairesinol biosynthesis
1. RXN-17352
   2 coniferyl alcohol + hydrogen peroxide -> 2 coniferyl alcohol radical + 2 H2O  (cytosol)
   Genes: (c3008) or (c4900)

justicidin B biosynthesis
1. RXN-17352
   2 coniferyl alcohol + hydrogen peroxide -> 2 coniferyl alcohol radical + 2 H2O  (cytosol)
   Genes: (c3008) or (c4900)

heme b biosynthesis IV (Gram-positive bacteria)
1. Uroporphyrinogen decarboxylase
   uroporphyrinogen-III + 4 H+ -> coproporphyrinogen III + 4 CO2  (cytosol)
   Genes: c4954
2. RXN-17517
   coproporphyrinogen III + 3 dioxygen -> 3 hydrogen peroxide + coproporphyrin III  (cytosol)
   Genes: c4721

cholesterol degradation to androstenedione III (anaerobic)
1. RXN-17645
   (25S)-3-oxocholest-4-en-26-oyl-CoA <-> (25R)-3-oxocholest-4-en-26-oyl-CoA  (cytosol)
   Genes: c2907

cholesterol degradation to androstenedione II (cholesterol dehydrogenase)
1. RXN-17645
   (25S)-3-oxocholest-4-en-26-oyl-CoA <-> (25R)-3-oxocholest-4-en-26-oyl-CoA  (cytosol)
   Genes: c2907

superpathway of tetrathionate reduction (Salmonella typhimurium)
1. RXN-17803
   a [DsrC]-trisulfide + 3 H2O + NAD+ <-> sulfite + a [DsrC protein]-dithiol + NADH + 3 H+  (cytosol)
   Genes: (c1107) or (c3733) or (c3322) or (c3323)

superpathway of thiosulfate metabolism (Desulfovibrio sulfodismutans)
1. RXN-17803
   a [DsrC]-trisulfide + 3 H2O + NAD+ <-> sulfite + a [DsrC protein]-dithiol + NADH + 3 H+  (cytosol)
   Genes: (c1107) or (c3733) or (c3322) or (c3323)

dissimilatory sulfate reduction I (to hydrogen sufide))
1. RXN-17803
   a [DsrC]-trisulfide + 3 H2O + NAD+ <-> sulfite + a [DsrC protein]-dithiol + NADH + 3 H+  (cytosol)
   Genes: (c1107) or (c3733) or (c3322) or (c3323)
2. Sulfate adenylyltransferase
   H+ + ATP + sulfate <-> adenosine 5'-phosphosulfate + diphosphate  (cytosol)
   Genes: (c3319) or (c3318)

sulfur oxidation IV (intracellular sulfur)
1. RXN-17803
   a [DsrC]-trisulfide + 3 H2O + NAD+ <-> sulfite + a [DsrC protein]-dithiol + NADH + 3 H+  (cytosol)
   Genes: (c1107) or (c3733) or (c3322) or (c3323)

protein S-nitrosylation and denitrosylation
1. RXN-17884
   S-nitrosoglutathione + NADH + H+ -> S-(hydroxysulfenamide)glutathione + NAD+  (cytosol)
   Genes: c0465

type IV lipoteichoic acid biosynthesis (S. pneumoniae)
1. RXN-18014
   ATP + D-alanine + a holo [D-alanyl carrier protein] -> a D-alanyl-[D-alanyl carrier protein] + AMP + diphosphate  (cytosol)
   Genes: (c2455) or (c2466)

lupulone and humulone biosynthesis
1. Acetyl-coenzyme A synthetase
   ATP + 3-methylbutanoate + CoA -> diphosphate + 3-methylbutanoyl-CoA + AMP  (cytosol)
   Genes: c5064

colupulone and cohumulone biosynthesis
1. Acetyl-coenzyme A synthetase
   ATP + isobutanoate + CoA -> AMP + diphosphate + isobutanoyl-CoA  (cytosol)
   Genes: c5064

adlupulone and adhumulone biosynthesis
1. Acetyl-coenzyme A synthetase
   CoA + ATP + 2-methylbutanoate -> (2S)-2-methylbutanoyl-CoA + diphosphate + AMP  (cytosol)
   Genes: c5064

firefly bioluminescence
1. RXN-18840
   D-firefly luciferyl-CoA + H2O -> D-firefly luciferin + CoA + H+  (cytosol)
   Genes: (c0571) or (c1719) or (c0815)

sulfide oxidation IV (metazoa)
1. Putative thiosulfate sulfurtransferase ynjE precursor
   S-sulfanylglutathione + sulfite + H+ -> glutathione + thiosulfate  (cytosol)
   Genes: (c1321) or (c4202) or (c4436) or (c1779) or (c2158)

petrobactin biosynthesis
1. Holo-[acyl-carrier protein] synthase
   an apo-[aryl-carrier protein] + CoA -> adenosine 3',5'-bisphosphate + a holo-[aryl-carrier protein] + H+  (cytosol)
   Genes: (c4268) or (c3087)

vitamin K-epoxide cycle
1. RXN-19671
   H+ + NAD(P)H + phylloquinone -> NAD(P)+ + phylloquinol  (cytosol)
   Genes: c3768

periplasmic disulfide bond formation
1. RXN-20056
   an electron-transfer quinone + a [reduced DsbB protein] -> an [oxidized DsbB protein] + an electron-transfer quinol  (cytosol)
   Genes: c1633

cyanuric acid degradation I
1. RXN-20065
   urea-1-carboxylate + H2O -> 2 carbamate + H+  (cytosol)
   Genes: (c0790) or (c0791)
2. cyanase
   carbamate + 2 H+ -> CO2 + ammonium  (cytosol)

cyanuric acid degradation II
1. RXN-20065
   urea-1-carboxylate + H2O -> 2 carbamate + H+  (cytosol)
   Genes: (c0790) or (c0791)
2. cyanase
   carbamate + 2 H+ -> CO2 + ammonium  (cytosol)

sphingolipid biosynthesis (yeast)
1. RXN-20396
   stearoyl-CoA + L-serine + H+ -> 3-dehydroicosasphinganine + CO2 + CoA  (cytosol)
   Genes: c3715
2. Palmitoyl-CoA:L-serine C-palmitoyltransferase (decarboxylating)
   palmitoyl-CoA + H+ + L-serine -> 3-dehydrosphinganine + CoA + CO2  (cytosol)
   Genes: c3715

ophthalmate biosynthesis
1. Glutamate--cysteine ligase
   L-glutamate + (S)-2-aminobutanoate + ATP -> γ-L-glutamyl-(S)-2-aminobutanoate + ADP + phosphate + H+  (cytosol)
   Genes: (c3245) or (c0667)
2. Glutathione synthetase
   glycine + γ-L-glutamyl-(S)-2-aminobutanoate + ATP -> ophthalmate + ADP + phosphate + H+  (cytosol)
   Genes: c3533

cellulose degradation II (fungi)
1. Endoglucanase precursor
   cellulose + H2O -> 2 a cellodextrin  (cytosol)
   Genes: (c4343) or (c4342) or (c2923)

NADPH repair (eukaryotes)
1. RXN-20456
   NADPH + H2O -> (R)-NADPHX  (cytosol)
2. RXN-20457
   NADPH + H2O -> (S)-NADPHX  (cytosol)

NADPH repair (prokaryotes)
1. RXN-20456
   NADPH + H2O -> (R)-NADPHX  (cytosol)
2. RXN-20457
   NADPH + H2O -> (S)-NADPHX  (cytosol)

bryostatin biosynthesis
1. Malonyl CoA-acyl carrier protein transacylase
   malonyl-CoA + a holo [BryU acyl-carrier protein] -> CoA + a malonyl-[BryU acyl-carrier protein]  (cytosol)
   Genes: (c1361) or (c2463)
2. Malonyl CoA-acyl carrier protein transacylase
   malonyl-CoA + a holo [BryP acyl-carrier protein] -> CoA + a malonyl-[BryP acyl-carrier protein]  (cytosol)
   Genes: (c1361) or (c2463)

shikimate degradation II
1. RXN-20484
   shikimate + NAD+ -> 3-dehydroshikimate + NADH + H+  (cytosol)
   Genes: c2087

anandamide biosynthesis I
1. Glycerophosphoryl diester phosphodiesterase, periplasmic precursor
   sn-glycero-3-phospho-N-(arachidonoyl)ethanolamine + H2O -> anandamide + sn-glycerol 3-phosphate + H+  (cytosol)
   Genes: (c2780) or (c4238)
2. Phospholipase A1 precursor
   an N-arachidonoyl-phosphatidylethanolamine + H2O -> an N-arachidonoyl-2-acyl-1-lysophosphatidylethanolamine + a fatty acid + H+  (cytosol)
   Genes: c4742

D-gulosides conversion to D-glucosides
1. RXN-20680
   a D-guloside + NAD+ -> a 3-dehydro-D-guloside + H+ + NADH  (cytosol)
   Genes: (c5437) or (c4009 and c4505) or (c1970) or (c1785) or (c3067) or (c2181) or (c0447)

chlorpyrifos degradation
1. Putative phosphotriesterase-related protein
   chlorpyrifos + H2O -> 3,5,6-trichloropyridine-2-ol + diethylthiophosphate + H+  (cytosol)
   Genes: (c4149) or (c2495)

fructosyllysine and glucosyllysine metabolism
1. RXN-20900
   keto-D-fructose + L-lysine -> N6-(D-glucosyl)-L-lysine + H2O  (cytosol)

arsenic detoxification (mammals)
1. RXN-21019
   arsenous acid + 3 glutathione -> arsenic triglutathione + 3 H2O  (cytosol)

arsenite methylation (bacterial)
1. RXN-21019
   arsenous acid + 3 glutathione -> arsenic triglutathione + 3 H2O  (cytosol)

pectin degradation I
1. RXN-2102
   H2O + a methyl-esterified homogalacturonan -> a homogalacturonan + methanol + H+  (cytosol)
   Genes: c0849

succinate to chytochrome c oxidase via cytochrome c6
1. RXN-21237
   dioxygen [cytosol] + 4 a reduced cytochrome c6 [cytosol] + 8 H+ [cytosol] -> 4 H+ [extracellular] + 4 an oxidized cytochrome c6 [cytosol] + 2 H2O [cytosol]
   Genes: (c1733) or (c5414)
2. Succinate dehydrogenase flavoprotein subunit
   succinate [extracellular] + a plastoquinone [cytosol] -> fumarate [extracellular] + a plastoquinol [cytosol]
   Genes: (c5242) or (c0802) or (c5241) or (c0801) or (c0800) or (c0131) or (c0798) or (c5239) or (c5240)

succinoglycan biosynthesis
1. RXN-21331
   β-D-Glc-(1→3)-6-O-succinoyl-β-D-Glc-(1→3)-β-D-Glc-(1→6)-β-D-Glc-(1→6)-β-D-Glc-(1→4)-6-O-acetyl-β-D-Glc-(1→4)-β-D-Glc-(1→3)-α-D-Gal-PP-Und + phosphoenolpyruvate -> 4,6-pyruvoyl-β-D-Glc-(1→3)-6-O-succinoyl-β-D-Glc-(1→3)-β-D-Glc-(1→6)-β-D-Glc-(1→6)-β-D-Glc-(1→4)-6-O-acetyl-β-D-Glc-(1→4)-β-D-Glc-(1→3)-α-D-Gal-PP-Und + phosphate  (cytosol)
   Genes: c2570

9-decynoate biosynthesis
1. acyl-[acyl-carrier-protein] synthetase  (n-C10:0)
   decanoate + a soluble [acyl-carrier protein] + ATP -> a decanoyl-[acyl-carrier protein] + AMP + diphosphate  (cytosol)
   Genes: c3431

L-ascorbate degradation V
1. L-Dehydroascorbate lactonohydrolase
   dehydroascorbate + H2O -> 2,3-didehydro-L-gulonate  (cytosol)

cytidylyl molybdenum cofactor sulfurylation
1. Cysteine desulfurase
   L-cysteine + a reduced unknown two electron carrier + a [cytidylyl molybdenum cofactor chaperone]-cytidylyl molybdenum cofactor -> L-alanine + a [cytidylyl molybdenum cofactor chaperone]-cytidylyl molybdenum cofactor (sulfo-dioxo) + H2O + an oxidized unknown electron carrier  (cytosol)
   Genes: (c2075) or (c3056) or (c3381)

bis(guanylyl molybdopterin) cofactor sulfurylation
1. Cysteine desulfurase
   an [L-cysteine desulfurase]-S-sulfanyl-L-cysteine + a [bis(guanylyl molybdopterin) cofactor chaperone]-L-cysteine -> a [bis(guanylyl molybdopterin) cofactor chaperone]-S-sulfanyl-L-cysteine + an [L-cysteine desulfurase]-L-cysteine  (cytosol)
   Genes: (c2075) or (c3056) or (c3381)
2. Cysteine desulfurase
   L-cysteine + an [L-cysteine desulfurase]-L-cysteine -> L-alanine + an [L-cysteine desulfurase]-S-sulfanyl-L-cysteine  (cytosol)
   Genes: (c3381) or (c3056) or (c2075)

cyanophycin metabolism
1. RXN-21711
   H2O + N-β-aspartyl-L-arginine -> L-aspartate + L-arginine  (cytosol)
   Genes: c5408

acrylate degradation II
1. Propionate--CoA ligase
   CoA + acrylate + ATP -> acryloyl-CoA + AMP + diphosphate  (cytosol)
   Genes: c0454

Kdo transfer to lipid IVA (P. gingivalis)
1. 3-deoxy-D-manno-octulosonic-acid transferase
   CMP-3-deoxy-β-D-manno-octulosonate + lipid IVA (P. gingivalis) -> α-Kdo-(2→6)-lipid IVA (P. gingivalis) + CMP + H+  (cytosol)
   Genes: c4457

xanthommatin biosynthesis
1. RXN-22274
   2 3-hydroxy-L-kynurenine + 3 hydrogen peroxide -> uncyclized xanthommatin + 6 H2O  (cytosol)
   Genes: (c3008) or (c4900)

acetoin degradation
1. RXN-22435
   acetoin + an [acetoin dehydrogenase E2 protein] N6-lipoyl-L-lysine -> an [acetoin dehydrogenase E2 protein] N6-S-acetyldihydrolipoyl-L-lysine + acetaldehyde  (cytosol)
   Genes: c0142

phenylacetate degradation I (aerobic)
1. RXN-2425
   (3S)-hydroxyadipyl-CoA <-> trans-2,3-dehydroadipyl-coA + H2O  (cytosol)
   Genes: (c5301) or (c5023) or (c4793) or (c2886)
2. (S)-3-hydroxyacyl-CoA:NAD+ oxidoreductase
   (3S)-hydroxyadipyl-CoA + NAD+ <-> H+ + 3-oxoadipyl-CoA + NADH  (cytosol)
   Genes: (c2467) or (c2886) or (c4793)

benzoyl-CoA degradation I (aerobic)
1. RXN-2425
   (3S)-hydroxyadipyl-CoA <-> trans-2,3-dehydroadipyl-coA + H2O  (cytosol)
   Genes: (c5301) or (c5023) or (c4793) or (c2886)
2. (S)-3-hydroxyacyl-CoA:NAD+ oxidoreductase
   (3S)-hydroxyadipyl-CoA + NAD+ <-> H+ + 3-oxoadipyl-CoA + NADH  (cytosol)
   Genes: (c2467) or (c2886) or (c4793)

gallate degradation II
1. 4-Hydroxy-4-carboxymethyl-2-oxoglutarate pyruvate-lyase
   2-hydroxy-4-oxobutane-1,2,4-tricarboxylate <-> pyruvate + oxaloacetate  (cytosol)
   Genes: c3870

gallate degradation I
1. 4-Hydroxy-4-carboxymethyl-2-oxoglutarate pyruvate-lyase
   2-hydroxy-4-oxobutane-1,2,4-tricarboxylate <-> pyruvate + oxaloacetate  (cytosol)
   Genes: c3870

24-epi-campesterol, fucosterol, and clionasterol biosynthesis (diatoms)
1. rxn07312
   S-adenosyl-L-methionine + cycloartenol -> S-adenosyl-L-homocysteine + H+ + 24-methylenecycloartanol  (cytosol)
   Genes: c2284

phytosterol biosynthesis (plants)
1. rxn07312
   S-adenosyl-L-methionine + cycloartenol -> S-adenosyl-L-homocysteine + H+ + 24-methylenecycloartanol  (cytosol)
   Genes: c2284

trehalose biosynthesis V
1. RXN-4301
   a glycogen + H2O -> a maltodextrin  (cytosol)
   Genes: c4218

long chain fatty acid ester synthesis (engineered)
1. Pyruvate carboxy-lyase
   pyruvate + H+ -> acetaldehyde + CO2  (cytosol)
   Genes: c1004
2. Long-chain-fatty-acid--CoA ligase
   CoA + ATP + a long-chain fatty acid -> a long-chain fatty acyl-CoA + diphosphate + AMP  (cytosol)
   Genes: (c2209) or (c3109)

acetaldehyde biosynthesis II
1. Pyruvate carboxy-lyase
   pyruvate + H+ -> acetaldehyde + CO2  (cytosol)
   Genes: c1004

pyruvate fermentation to acetate VIII
1. Pyruvate carboxy-lyase
   pyruvate + H+ -> acetaldehyde + CO2  (cytosol)
   Genes: c1004
2. Aldehyde dehydrogenase B
   acetaldehyde + NADP+ + H2O -> acetate + NADPH + 2 H+  (cytosol)
   Genes: c4408

beta-alanine biosynthesis I
1. Putative betaine aldehyde dehydrogenase
   3-aminopropanal + NAD(P)+ + H2O -> NAD(P)H + 2 H+ + β-alanine  (cytosol)
   Genes: (c0432) or (c1869)

beta-alanine biosynthesis IV
1. Putative betaine aldehyde dehydrogenase
   3-aminopropanal + NAD(P)+ + H2O -> NAD(P)H + 2 H+ + β-alanine  (cytosol)
   Genes: (c0432) or (c1869)

sterculate biosynthesis
1. Cyclopropane-fatty-acyl-phospholipid synthase
   a [phospholipid]-oleate + S-adenosyl-L-methionine -> a [phospholipid]-dihydrosterculate + S-adenosyl-L-homocysteine + H+  (cytosol)
   Genes: c2055

L-histidine degradation V
1. L-lactate dehydrogenase
   3-(imidazol-5-yl)lactate + NAD+ <-> 3-(imidazol-5-yl)pyruvate + NADH + H+  (cytosol)
   Genes: (c0885) or (c4427)

trehalose biosynthesis II
1. RXN-761
   ADP-α-D-glucose + D-glucopyranose 6-phosphate -> ADP + H+ + α,α-trehalose 6-phosphate  (cytosol)
   Genes: c2310
2. Trehalose-phosphatase
   α,α-trehalose 6-phosphate + H2O -> phosphate + α,α-trehalose  (cytosol)
   Genes: c2311

glycogen biosynthesis II (from UDP-D-Glucose)
1. 1,4-alpha-glucan branching enzyme
   a glucosylated glycogenin -> a glycogen  (cytosol)
   Genes: c4219

phenylethanol biosynthesis
1. Phenylethylalcohol:NAD+ oxidoreductase
   2-phenylethanol + NAD+ <-> H+ + phenylacetaldehyde + NADH  (cytosol)
   Genes: (c1911) or (c0465) or (c4410)

2-oxoisovalerate decarboxylation to isobutanoyl-CoA
1. Dihydrolipoamide dehydrogenase
   an [apo BCAA dehydrogenase E2 protein] N6-dihydrolipoyl-L-lysine + NAD+ <-> NADH + a [BCAA dehydrogenase E2 protein] N6-lipoyl-L-lysine + H+  (cytosol)
   Genes: (c0145) or (c0140)

long-chain fatty acid activation
1. Long-chain-fatty-acid--CoA ligase
   CoA + ATP + a long-chain fatty acid -> a long-chain fatty acyl-CoA + diphosphate + AMP  (cytosol)
   Genes: (c2209) or (c3109)

alkane biosynthesis II
1. Long-chain-fatty-acid--CoA ligase
   CoA + ATP + a long-chain fatty acid -> a long-chain fatty acyl-CoA + diphosphate + AMP  (cytosol)
   Genes: (c2209) or (c3109)

wax esters biosynthesis II
1. Long-chain-fatty-acid--CoA ligase
   CoA + ATP + a long-chain fatty acid -> a long-chain fatty acyl-CoA + diphosphate + AMP  (cytosol)
   Genes: (c2209) or (c3109)

oleate beta-oxidation (isomerase-dependent, yeast)
1. 3-cis-Dodecenoyl-CoA delta3-cis-delta2-trans-isomerase
   (3Z)-dodec-3-enoyl-CoA <-> (2E)-dodec-2-enoyl-CoA  (cytosol)
   Genes: (c2886) or (c4793)

galactosylcyclitol biosynthesis
1. RXN-8281
   D-ononitol + galactinol -> myo-inositol + D-galactosylononitol  (cytosol)
   Genes: c2569

bis(tungstenpterin) cofactor biosynthesis
1. ATP:molybdopterin adenylyltransferase
   H+ + molybdopterin + ATP -> molybdopterin adenine dinucleotide + diphosphate  (cytosol)
   Genes: c0013

petroselinate biosynthesis
1. RXN-8391
   a (4Z)-hexadec-4-enoyl-[acp] + a malonyl-[acp] + H+ -> a (6Z)-3-oxooctadec-6-enoyl-[acp] + a soluble [acyl-carrier protein] + CO2  (cytosol)
   Genes: c1365

aromatic biogenic amine degradation (bacteria)
1. 4 HPA 3-hydroxylase
   (4-hydroxyphenyl)acetate + dioxygen + FADH2 -> H+ + (3,4-dihydroxyphenyl)acetate + H2O + FAD  (cytosol)
   Genes: c1144

betanidin degradation
1. RXN-8635
   hydrogen peroxide + betanidin -> betanidin quinone + 2 H2O  (cytosol)
   Genes: (c3008) or (c4900)

lipoate salvage I
1. Lipoate-protein ligase A
   H+ + (R)-lipoate + ATP -> [(R)-lipoyl]adenylate + diphosphate  (cytosol)
   Genes: c5471
2. Lipoate-protein ligase A
   [(R)-lipoyl]adenylate + a [lipoyl-carrier protein]-L-lysine -> 2 H+ + a [lipoyl-carrier protein]-N6-[(R)-lipoyl]-L-lysine + AMP  (cytosol)
   Genes: c5471

methyl parathion degradation
1. Putative phosphotriesterase-related protein
   methyl parathion + H2O -> 4-nitrophenol + dimethylthiophosphate + 2 H+  (cytosol)
   Genes: (c4149) or (c2495)

paraoxon degradation
1. Putative phosphotriesterase-related protein
   paraoxon + H2O -> diethylphosphate + 4-nitrophenol + 2 H+  (cytosol)
   Genes: (c4149) or (c2495)

diethylphosphate degradation
1. Alkaline phosphatase precursor
   ethylphosphate + H2O -> phosphate + ethanol  (cytosol)
   Genes: (c3320) or (c0490)

L-arabinose degradation II
1. L-Arabitol:NADP+ 1-oxidoreductase
   L-arabinitol + NADP+ <-> L-Arabinose + NADPH + H+  (cytosol)
   Genes: c0244

ethiin metabolism
1. 2-Aminoacrylate aminohydrolase
   H2O + 2-aminoprop-2-enoate -> pyruvate + ammonium  (cytosol)